Organism: Bos taurus
Category: Metabolite Pathway / Metabolic
Propagated by homology from SMP0041615

Steps:
1. NADH + Dihydroxyacetone phosphate + Hydrogen Ion => NAD + Glycerol 3-phosphate; enzyme: Glycerol-3-phosphate dehydrogenase [NAD(+)], cytoplasmic (GPD1)
2. Isodocosanoyl-CoA + Glycerol 3-phosphate => Coenzyme A + LPA(i-22:0/0:0); enzyme: Dihydroxyacetone phosphate acyltransferase (GNPAT)
3. Transport: LPA(i-22:0/0:0) [Mitochondrial Outer Membrane] => LPA(i-22:0/0:0) [Endoplasmic Reticulum Membrane]
4. LPA(i-22:0/0:0) + Lauroyl-CoA => Coenzyme A + PA(i-22:0/12:0); enzyme: 1-acyl-sn-glycerol-3-phosphate acyltransferase alpha (AGPAT1)
5. Water + PA(i-22:0/12:0) => DG(i-22:0/12:0/0:0) + Phosphate; enzyme: Lipin 1 (LPIN1)
6. Stearoyl-CoA + DG(i-22:0/12:0/0:0) => Coenzyme A + TG(i-22:0/12:0/18:0); enzyme: Diacylglycerol O-acyltransferase 1 (DGAT1)

Linked pathways:
Glycolysis via Dihydroxyacetone phosphate

Proteins:
Glycerol-3-phosphate dehydrogenase [NAD(+)], cytoplasmic (GPD1, Q5EA88); Dihydroxyacetone phosphate acyltransferase (GNPAT, A4IF87); Lipin 1 (LPIN1, E1BPE8); Diacylglycerol O-acyltransferase 1 (DGAT1, Q8MK44); 1-acyl-sn-glycerol-3-phosphate acyltransferase alpha (AGPAT1, Q95JH2)

Metabolites:
Coenzyme A; DG(i-22:0/12:0/0:0); Dihydroxyacetone phosphate; Glycerol 3-phosphate; Hydrogen Ion; Isodocosanoyl-CoA; LPA(i-22:0/0:0); Lauroyl-CoA; NAD; NADH; PA(i-22:0/12:0); Phosphate; Stearoyl-CoA; TG(i-22:0/12:0/18:0); Water

Summary:
A triglyceride (TG, triacylglycerol, TAG, or triacylglyceride) is an ester derived from glycerol and three fatty acids. Triglycerides are the main constituents of body fat in humans and other animals, as well as vegetable fat. They are also present in the blood to enable the bidirectional transference of adipose fat and blood glucose from the liver, and are a major component of human skin oils (Wikipedia). De novo biosynthesis of triglycerides is also known as the phosphatidic acid pathway, and it is mainly associated with the liver and adipose tissue. All membrane-localized enzymes are coloured dark green in the image. First, dihydroxyacetone phosphate (or glycerone phosphate) from glycolysis is used by the cytosolic enzyme glycerol-3-phosphate dehydrogenase [NAD(+)] to synthesize sn-glycerol 3-phosphate. Second, the mitochondrial outer membrane enzyme glycerol-3-phosphate acyltransferase esterifies an acyl-group to the sn-1 position of sn-glycerol 3-phosphate to form 1-acyl-sn-glycerol 3-phosphate (lysophosphatidic acid or LPA). The next three steps are localized to the endoplasmic reticulum membrane. The enzyme 1-acyl-sn-glycerol-3-phosphate acyltransferase converts LPA into phosphatidic acid (1,2-diacyl-sn-glycerol 3-phosphate) by esterifying an acyl-group to the sn-2 position of the glycerol backbone. Next, magnesium-dependent phosphatidate phosphatase catalyzes the conversion of phosphatidic acid into diacylglycerol. Last, the enzyme diacylglycerol O-acyltransferase synthesizes triacylglycerol from diacylglycerol and a fatty acyl-CoA.

References:
PMID 8944226, PMID 16305752, PMID 11860120, PMID 19393038, PMID 11827942, PMID 12077321

Pathway: De Novo Triacylglycerol Biosynthesis TG(i-22:0/12:0/18:0) (SMP0111492, PW112535)